One subsystem of blankName (bioengtaltech/eciYali5-GEM), a genome-scale metabolic model of Yarrowia lipolytica CLIB122: 19 reactions and 21 genes.

- UDP-D-glucose + D-glucose 6-phosphate + 1.55976 prot_O74932 + 3.42708 prot_Q6C3Z3 + 2.65571 prot_Q6C939 → H+_p+1 + UDP + alpha,alpha-trehalose 6-phosphate in the cytoplasm. alpha,alpha-trehalose-phosphate synthase (UDP-forming), encoded by YALI0D14476g and YALI0E14685g and YALI0E31086g.
- alpha,alpha-trehalose 6-phosphate + H2O + 2.62011 prot_Q6C939 → trehalose + phosphate in the cytoplasm. trehalose-phosphatase, encoded by YALI0D14476g.
- trehalose + H2O + 0.121966 prot_Q6C8Z4 → 2 D-glucose in the cytoplasm. alpha,alpha-trehalase, encoded by YALI0D15598g.
- H2O [extracellular] + (1-3)-beta-D-glucan [extracellular] + 0.0854122 prot_Q12725 [cytoplasm] → D-glucose [extracellular]. exo-1,3-beta-glucan glucohydrase, encoded by YALI0F05390g.
- H2O [extracellular] + (1-3)-beta-D-glucan [extracellular] + 0.0604423 prot_Q6CFU7 [cytoplasm] → D-glucose [extracellular]. exo-1,3-beta-glucan glucohydrase, encoded by YALI0B03564g.
- H2O [extracellular] + (1-3)-beta-D-glucan [extracellular] + 0.0341459 prot_Q6CHM5 [cytoplasm] → D-glucose [extracellular]. exo-1,3-beta-glucan glucohydrase, encoded by YALI0A07142g.
- H2O [extracellular] + (1-3)-beta-D-glucan [extracellular] + 0.0348735 prot_Q6CC66 [cytoplasm] → D-glucose [extracellular]. exo-1,3-beta-glucan glucohydrase, encoded by YALI0C12056g.
- H2O [extracellular] + (1-3)-beta-D-glucan [extracellular] + 0.0410885 prot_Q6CE74 [cytoplasm] → D-glucose [extracellular]. exo-1,3-beta-glucan glucohydrase, encoded by YALI0B17996g.
- H2O [extracellular] + (1-3)-beta-D-glucan [extracellular] + 0.0433511 prot_Q6C3K1 [cytoplasm] → D-glucose [extracellular]. exo-1,3-beta-glucan glucohydrase, encoded by YALI0E34155g.
- UDP-D-glucose + H2O + 0.62671 prot_Q6C181 + 0.481073 prot_Q6CB89 → H+_p+1 + UDP + glycogen in the cytoplasm. glycogen (starch) synthase, encoded by YALI0C21065g and YALI0F18502g.
- H2O + glycogen + 7.1033 prot_Q6CGI3 → D-glucose in the cytoplasm. glucan 1,4-alpha-glucosidase, encoded by YALI0A19074g.
- phosphate + glycogen + 0.560677 prot_Q6C2Y0 → D-glucose 1-phosphate in the cytoplasm. glycogen phosphorylase, encoded by YALI0F04169g.
- UDP-D-glucose + H2O + 3.18385 prot_Q6C181 + 1.61813 prot_Q6C2D8 → H+_p+1 + UDP + glycogen in the cytoplasm. glycogen (starch) synthase, encoded by YALI0F08723g and YALI0F18502g.
- UDP-D-glucose [cytoplasm] + 1.19048 prot_Q6CDD3 [cytoplasm] → (1-3)-beta-D-glucan [cell envelope] + H+_p+1 [cytoplasm] + UDP [cytoplasm]. 1,3-beta-glucan synthase, encoded by YALI0C01411g.
- UDP-D-glucose [cytoplasm] + 22.6894 prot_Q6C549 [cytoplasm] → (1-3)-beta-D-glucan [cell envelope] + H+_p+1 [cytoplasm] + UDP [cytoplasm]. 1,3-beta-glucan synthase, encoded by YALI0E21021g.
- UDP-D-glucose [cytoplasm] + 0.377978 prot_Q6CBZ2 [cytoplasm] → H+_p+1 [cytoplasm] + UDP [cytoplasm] + (1-6)-beta-D-glucan [cell envelope]. (1-6)-beta-glucan synthase, encoded by YALI0C14190g.
- cellobiose + H2O + 0.0262731 prot_Q6C391 → 2 D-glucose in the cytoplasm. cellobiose glucohydrolase, encoded by YALI0F01672g.
- cellobiose + H2O + 1.33234 prot_Q6C8M9 → 2 D-glucose in the cytoplasm. cellobiose glucohydrolase, encoded by YALI0D18381g.
- cellobiose + H2O + 0.0262847 prot_Q6CEN5 → 2 D-glucose in the cytoplasm. cellobiose glucohydrolase, encoded by YALI0B14289g.

Subsystem: Starch and sucrose metabolism